Fatty acid degradation - Synechocystis sp. PCC 6803 PCC-N
KEGG pathway sys00071
Organism: Synechocystis sp. PCC 6803 PCC-N (Prokaryotes > Bacteria > Cyanobacteriota > Synechocystis)
The steps and any description are KEGG's general ones. This genome's genes are matched to them by orthology.
Class: Metabolism > Lipid metabolism

[Reactions]
  3-Oxohexanoyl-CoA <=> Butanoyl-CoA + Acetyl-CoA. Acetyl-CoA + Butanoyl-CoA <=> CoA + 3-Oxohexanoyl-CoA (R01177, EC 2.3.1.9). Catalysed by acetyl-CoA C-acetyltransferase: thl (SYNPCCN_1305).
  Acetoacetyl-CoA <=> Acetyl-CoA. 2 Acetyl-CoA <=> CoA + Acetoacetyl-CoA (R00238, EC 2.3.1.9). Catalysed by acetyl-CoA C-acetyltransferase: thl.
  Hexadecanoic acid <=> Palmitoyl-CoA. ATP + Hexadecanoic acid + CoA <=> AMP + Palmitoyl-CoA + Diphosphate (R01280, EC 6.2.1.3). Catalysed by long-chain-fatty-acid---CoA ligase: slr1609 (SYNPCCN_0448).
  Primary alcohol <=> Aldehyde. Primary alcohol + NAD+ <=> Aldehyde + NADH + H+ (R00623, EC 1.1.1.1). Catalysed by S-(hydroxymethyl)glutathione dehydrogenase / alcohol dehydrogenase: sll0990 (SYNPCCN_0589).
  Aldehyde <=> Fatty acid. Aldehyde + NAD+ + H2O <=> Fatty acid + NADH + H+ (R00631, EC 1.2.1.3). Catalysed by aldehyde dehydrogenase (NAD+): slr0091 (SYNPCCN_2600).

[Modules complete in this genome]
  beta-Oxidation, acyl-CoA synthesis (M00086)
